modelSCE_PH20 (edkerk/pcSecYeastSpecies): Reactions with no subsystem (part 41 of 132)
Organism: Saccharomyces cerevisiae S288C
21264 reactions and 874 genes.

reaction | equation | compartment | EC | gene rule | PMID
YLR100W_ERAD4B: YLR100W_ER no real function4 | YLR100W_misf_G2 -> YLR100W_misf_G3 | endoplasmic reticulum | - | - | -
YLR100W_ERAD5B: YLR100W_GPImisfoldII | YLR100W_misf_G3 -> YLR100W_misf_G4 | endoplasmic reticulum | - | - | -
YLR100W_ERADL_sec_Cue1p_Ubc6p_Ubc7p_Yos9p_Hrd1p_Hrd3p_Der1p_Usa1p_complex: YLR100W_Survaliancecplx formation of misfoled protein_Yos9p_Hrd3p_Hrd1p_Usa1p_Der1p | YLR100W_misf_G4 -> YLR100W_misf_G5 | endoplasmic reticulum | - | - | -
YLR100W_cycle_accumulation | YLR100W_misf -> YLR100W_misf2 | endoplasmic reticulum | - | - | -
YLR100W_cycle_accumulation_sec_acc_Kar2p_complex: YLR100W cycle accumulation sec acc kar2p complex | 90 H2O + 90 ATP + YLR100W_misf2 -> 90 H+ + 90 phosphate + 90 ADP + YLR100W_misfolding_acc | endoplasmic reticulum | - | - | -
YLR100W_ERAD7C_sec_Dsk2p_Rad23p_Uba1p_complex: YLR100W ERAD sec Dsk2p Rad23p Uba1p complex | YLR100W_misf_G6 -> YLR100W_misfolding | cytoplasm | - | - | -
YLR100W_degradation_misfolding_c | YLR100W_misfolding -> YLR100W_subunit | cytoplasm | - | - | -
r_YLR100W_subunit_degradation | 451 H2O + 451 ATP + YLR100W_subunit -> 451 H+ + 451 phosphate + 15 L-glutamate + 8 L-methionine + 18 L-alanine + 12 L-glutamine + 451 ADP + 22 L-aspartate + 19 L-glycine + 13 L-arginine + 23 L-asparagine + 19 L-serine + L-cysteine + 3 L-histidine + 28 L-isoleucine + 13 L-proline + 22 L-threonine + 4 L-tryptophan + 22 L-tyrosine + 34 L-leucine + 26 L-lysine + 18 L-phenylalanine + 28 L-valine | cytoplasm | - | - | -
YLR100W_COPII_normal_ERGL1A_sec_Sec12p_Sar1p_Sec23p_Sec24p_Erv29p_Bet1p_Bos1p_complex: YLR100W_s_COPII_normal_ERGL1A_sec_Sec12p_Sar1p_Sec23p_Sec24p_Erv29p_Bet1p_Bos1p_complex Pre budding complex forming for soluble proteins | H2O + GTP + YLR100W -> H+ + phosphate + GDP + YLR100W_COP_coated | endoplasmic reticulum | - | - | -
YLR100W_Mature: YLR100W Mature | YLR100W -> YLR100W_mature | Golgi | - | - | -
YLR109W_DSB_sec_BIP_NEFS_complex: YLR109W_DSB_PDI_BIP_NEFS_complex Formation of folding complex with Kar2ATP and disulfide bond formation | 4.425 H2O + 4.425 ATP + YLR109W -> 4.425 H+ + 4.425 phosphate + 4.425 ADP + YLR109W_Kar2ATPcplx | endoplasmic reticulum | - | - | -
YLR109W_ERAD7C_sec_Dsk2p_Rad23p_Uba1p_complex: YLR109W DSB ERAD sec Dsk2p Rad23p Uba1p complex | YLR109W_DSB_misf_G6 -> YLR109W_misfolding | cytoplasm | - | - | -
YLR109W_degradation_misfolding_c | YLR109W_misfolding -> YLR109W_subunit | cytoplasm | - | - | -
r_YLR109W_subunit_degradation | 228 H2O + 228 ATP + YLR109W_subunit -> 228 H+ + 228 phosphate + 10 L-glutamate + 4 L-methionine + 16 L-alanine + 5 L-glutamine + 228 ADP + 11 L-aspartate + 11 L-glycine + L-arginine + 7 L-asparagine + 16 L-serine + 3 L-cysteine + 3 L-histidine + 11 L-isoleucine + 8 L-proline + 12 L-threonine + 4 L-tryptophan + 6 L-tyrosine + 8 L-leucine + 14 L-lysine + 7 L-phenylalanine + 20 L-valine | cytoplasm | - | - | -
YLR109W_Mature: YLR109W_DSB Mature | YLR109W_DSB -> YLR109W_DSB_mature | Golgi | - | - | -
YLR130C_misfold_ERAD_sec_Kar2p_complex: YLR130C ERAD misfold sec Kar2p complex | 11 H2O + 11 ATP + YLR130C -> 11 H+ + 11 phosphate + 11 ADP + YLR130C_misf | endoplasmic reticulum | - | - | -
YLR130C_ERAD2B | YLR130C_misf -> YLR130C_misf_G1 | endoplasmic reticulum | - | - | -
YLR130C_ERAD3B: YLR130C_ER no real function3 | YLR130C_misf_G1 -> YLR130C_misf_G2 | endoplasmic reticulum | - | - | -
YLR130C_ERAD4B: YLR130C_ER no real function4 | YLR130C_misf_G2 -> YLR130C_misf_G3 | endoplasmic reticulum | - | - | -
YLR130C_ERAD5B: YLR130C_GPImisfoldII | YLR130C_misf_G3 -> YLR130C_misf_G4 | endoplasmic reticulum | - | - | -
YLR130C_ERADL_sec_Cue1p_Ubc6p_Ubc7p_Yos9p_Hrd1p_Hrd3p_Der1p_Usa1p_complex: YLR130C_Survaliancecplx formation of misfoled protein_Yos9p_Hrd3p_Hrd1p_Usa1p_Der1p | YLR130C_misf_G4 -> YLR130C_misf_G5 | endoplasmic reticulum | - | - | -
YLR130C_cycle_accumulation | YLR130C_misf -> YLR130C_misf2 | endoplasmic reticulum | - | - | -
YLR130C_cycle_accumulation_sec_acc_Kar2p_complex: YLR130C cycle accumulation sec acc kar2p complex | 110 H2O + 110 ATP + YLR130C_misf2 -> 110 H+ + 110 phosphate + 110 ADP + YLR130C_misfolding_acc | endoplasmic reticulum | - | - | -
YLR130C_ERAD7C_sec_Dsk2p_Rad23p_Uba1p_complex: YLR130C ERAD sec Dsk2p Rad23p Uba1p complex | YLR130C_misf_G6 -> YLR130C_misfolding | cytoplasm | - | - | -
YLR130C_degradation_misfolding_c | YLR130C_misfolding -> YLR130C_subunit | cytoplasm | - | - | -
r_YLR130C_subunit_degradation | 521 H2O + 521 ATP + YLR130C_subunit -> 521 H+ + 521 phosphate + 27 L-glutamate + 10 L-methionine + 33 L-alanine + 7 L-glutamine + 521 ADP + 15 L-aspartate + 34 L-glycine + 10 L-arginine + 15 L-asparagine + 32 L-serine + 5 L-cysteine + 15 L-histidine + 30 L-isoleucine + 17 L-proline + 22 L-threonine + 6 L-tryptophan + 13 L-tyrosine + 43 L-leucine + 14 L-lysine + 28 L-phenylalanine + 26 L-valine | cytoplasm | - | - | -
YLR130C_COPII_TransM_ERGL1B_sec_Sec12p_Sar1p_Sec23p_Sec24p_Bet1p_Bos1p_complex: YLR130C_COPII_TransM_ERGL1B_sec_Sec12p_Sar1p_Sec23p_Sec24p_Bet1p_Bos1p_complex Pre budding complex forming for soluble proteins | H2O + GTP + YLR130C -> H+ + phosphate + GDP + YLR130C_COP_coated | endoplasmic reticulum | - | - | -
YLR130C_Mature: YLR130C Mature | YLR130C -> YLR130C_mature | Golgi | - | - | -
YLR138W_misfold_ERAD_sec_Kar2p_complex: YLR138W ERAD misfold sec Kar2p complex | 25 H2O + 25 ATP + YLR138W -> 25 H+ + 25 phosphate + 25 ADP + YLR138W_misf | endoplasmic reticulum | - | - | -
YLR138W_ERAD2B | YLR138W_misf -> YLR138W_misf_G1 | endoplasmic reticulum | - | - | -
YLR138W_ERAD3B: YLR138W_ER no real function3 | YLR138W_misf_G1 -> YLR138W_misf_G2 | endoplasmic reticulum | - | - | -
YLR138W_ERAD4B: YLR138W_ER no real function4 | YLR138W_misf_G2 -> YLR138W_misf_G3 | endoplasmic reticulum | - | - | -
YLR138W_ERAD5B: YLR138W_GPImisfoldII | YLR138W_misf_G3 -> YLR138W_misf_G4 | endoplasmic reticulum | - | - | -
YLR138W_ERADL_sec_Cue1p_Ubc6p_Ubc7p_Yos9p_Hrd1p_Hrd3p_Der1p_Usa1p_complex: YLR138W_Survaliancecplx formation of misfoled protein_Yos9p_Hrd3p_Hrd1p_Usa1p_Der1p | YLR138W_misf_G4 -> YLR138W_misf_G5 | endoplasmic reticulum | - | - | -
YLR138W_cycle_accumulation | YLR138W_misf -> YLR138W_misf2 | endoplasmic reticulum | - | - | -
YLR138W_cycle_accumulation_sec_acc_Kar2p_complex: YLR138W cycle accumulation sec acc kar2p complex | 250 H2O + 250 ATP + YLR138W_misf2 -> 250 H+ + 250 phosphate + 250 ADP + YLR138W_misfolding_acc | endoplasmic reticulum | - | - | -
YLR138W_ERAD7C_sec_Dsk2p_Rad23p_Uba1p_complex: YLR138W ERAD sec Dsk2p Rad23p Uba1p complex | YLR138W_misf_G6 -> YLR138W_misfolding | cytoplasm | - | - | -
YLR138W_degradation_misfolding_c | YLR138W_misfolding -> YLR138W_subunit | cytoplasm | - | - | -
r_YLR138W_subunit_degradation | 1280 H2O + 1280 ATP + YLR138W_subunit -> 1280 H+ + 1280 phosphate + 82 L-glutamate + 24 L-methionine + 63 L-alanine + 21 L-glutamine + 1280 ADP + 56 L-aspartate + 78 L-glycine + 58 L-arginine + 49 L-asparagine + 86 L-serine + 12 L-cysteine + 14 L-histidine + 69 L-isoleucine + 43 L-proline + 52 L-threonine + 15 L-tryptophan + 22 L-tyrosine + 92 L-leucine + 57 L-lysine + 38 L-phenylalanine + 55 L-valine | cytoplasm | - | - | -
YLR138W_COPII_TransM_ERGL1B_sec_Sec12p_Sar1p_Sec23p_Sec24p_Bet1p_Bos1p_complex: YLR138W_COPII_TransM_ERGL1B_sec_Sec12p_Sar1p_Sec23p_Sec24p_Bet1p_Bos1p_complex Pre budding complex forming for soluble proteins | H2O + GTP + YLR138W -> H+ + phosphate + GDP + YLR138W_COP_coated | endoplasmic reticulum | - | - | -
YLR138W_Mature: YLR138W Mature | YLR138W -> YLR138W_mature | Golgi | - | - | -
YLR142W_folding_m: YLR142W folding into m | YLR142W_peptide -> YLR142W_folding | mitochondrion | - | - | -
YLR142W_misfold_m: YLR142W Misfolding | YLR142W_folding -> YLR142W_misfolding | mitochondrion | - | - | -
YLR142W_degradation_misfolding_m: YLR142W Misfolding | YLR142W_misfolding -> YLR142W_subunit | mitochondrion | - | - | -
YLR151C_folding_p: YLR151C folding into p | YLR151C_peptide -> YLR151C_folding | peroxisome | - | - | -
YLR151C_misfold_p: YLR151C Misfolding | YLR151C_folding -> YLR151C_misfolding | peroxisome | - | - | -
YLR151C_degradation_misfolding_p: YLR151C Misfolding | YLR151C_misfolding -> YLR151C_subunit | peroxisome | - | - | -
YLR155C_degradation_misfolding_c | YLR155C_misfolding -> YLR155C_subunit | cytoplasm | - | - | -
r_YLR155C_subunit_degradation | 438 H2O + 438 ATP + YLR155C_subunit -> 438 H+ + 438 phosphate + 18 L-glutamate + 7 L-methionine + 30 L-alanine + 9 L-glutamine + 438 ADP + 19 L-aspartate + 34 L-glycine + 8 L-arginine + 17 L-asparagine + 33 L-serine + 2 L-cysteine + 4 L-histidine + 23 L-isoleucine + 17 L-proline + 24 L-threonine + 3 L-tryptophan + 19 L-tyrosine + 29 L-leucine + 12 L-lysine + 10 L-phenylalanine + 20 L-valine | cytoplasm | - | - | -
YLR155C_GLNG_Golgi_N_linked_glycosylation_I_sec_Och1p_complex: YLR155C M8 GLNG Golgi N linked glycosylation I sec Och1p complex | 3 GDP-alpha-D-mannose + YLR155C_M8 -> 3 GDP + YLR155C_M8_GNG_G1 | Golgi | - | - | -
YLR155C_GLNG_Golgi_N_linked_glycosylation_II_sec_MPOLI_complex: YLR155C M8 GLNG Golgi N linked glycosylation II sec MPOLI complex | 27 GDP-alpha-D-mannose + YLR155C_M8_GNG_G1 -> 27 GDP + YLR155C_M8_GNG_G2 | Golgi | - | - | -
YLR155C_GLNG_Golgi_N_linked_glycosylation_III_sec_MPoLII_complex: YLR155C M8 GLNG Golgi N linked glycosylation III sec MPoLII complex | 90 GDP-alpha-D-mannose + YLR155C_M8_GNG_G2 -> 90 GDP + YLR155C_M8_GNG_G3 | Golgi | - | - | -
YLR155C_GLNG_Golgi_N_linked_glycosylation_II_sec_Mnn1p_Mnn2p_Mnn5p_complex: YLR155C M8 GLNG Golgi N linked glycosylation II sec Mnn1p Mnn2p Mnn5p complex | 3 GDP-alpha-D-mannose + YLR155C_M8_GNG_G3 -> 3 GDP + YLR155C_M8_GNG_G4 | Golgi | - | - | -
YLR155C_Mature: YLR155C_M8_GNG_G4 Mature | YLR155C_M8_GNG_G4 -> YLR155C_M8_GNG_G4_mature | Golgi | - | - | -
YLR157C_degradation_misfolding_c | YLR157C_misfolding -> YLR157C_subunit | cytoplasm | - | - | -
r_YLR157C_subunit_degradation | 438 H2O + 438 ATP + YLR157C_subunit -> 438 H+ + 438 phosphate + 18 L-glutamate + 7 L-methionine + 30 L-alanine + 9 L-glutamine + 438 ADP + 19 L-aspartate + 34 L-glycine + 8 L-arginine + 17 L-asparagine + 33 L-serine + 2 L-cysteine + 4 L-histidine + 23 L-isoleucine + 17 L-proline + 24 L-threonine + 3 L-tryptophan + 19 L-tyrosine + 29 L-leucine + 12 L-lysine + 10 L-phenylalanine + 20 L-valine | cytoplasm | - | - | -
YLR157C_GLNG_Golgi_N_linked_glycosylation_I_sec_Och1p_complex: YLR157C M8 GLNG Golgi N linked glycosylation I sec Och1p complex | 3 GDP-alpha-D-mannose + YLR157C_M8 -> 3 GDP + YLR157C_M8_GNG_G1 | Golgi | - | - | -
YLR157C_GLNG_Golgi_N_linked_glycosylation_II_sec_MPOLI_complex: YLR157C M8 GLNG Golgi N linked glycosylation II sec MPOLI complex | 27 GDP-alpha-D-mannose + YLR157C_M8_GNG_G1 -> 27 GDP + YLR157C_M8_GNG_G2 | Golgi | - | - | -
YLR157C_GLNG_Golgi_N_linked_glycosylation_III_sec_MPoLII_complex: YLR157C M8 GLNG Golgi N linked glycosylation III sec MPoLII complex | 90 GDP-alpha-D-mannose + YLR157C_M8_GNG_G2 -> 90 GDP + YLR157C_M8_GNG_G3 | Golgi | - | - | -
YLR157C_GLNG_Golgi_N_linked_glycosylation_II_sec_Mnn1p_Mnn2p_Mnn5p_complex: YLR157C M8 GLNG Golgi N linked glycosylation II sec Mnn1p Mnn2p Mnn5p complex | 3 GDP-alpha-D-mannose + YLR157C_M8_GNG_G3 -> 3 GDP + YLR157C_M8_GNG_G4 | Golgi | - | - | -
YLR157C_Mature: YLR157C_M8_GNG_G4 Mature | YLR157C_M8_GNG_G4 -> YLR157C_M8_GNG_G4_mature | Golgi | - | - | -
YLR158C_degradation_misfolding_c | YLR158C_misfolding -> YLR158C_subunit | cytoplasm | - | - | -
r_YLR158C_subunit_degradation | 438 H2O + 438 ATP + YLR158C_subunit -> 438 H+ + 438 phosphate + 18 L-glutamate + 7 L-methionine + 30 L-alanine + 9 L-glutamine + 438 ADP + 19 L-aspartate + 34 L-glycine + 8 L-arginine + 17 L-asparagine + 33 L-serine + 2 L-cysteine + 4 L-histidine + 23 L-isoleucine + 17 L-proline + 24 L-threonine + 3 L-tryptophan + 19 L-tyrosine + 29 L-leucine + 12 L-lysine + 10 L-phenylalanine + 20 L-valine | cytoplasm | - | - | -
YLR158C_GLNG_Golgi_N_linked_glycosylation_I_sec_Och1p_complex: YLR158C M8 GLNG Golgi N linked glycosylation I sec Och1p complex | 3 GDP-alpha-D-mannose + YLR158C_M8 -> 3 GDP + YLR158C_M8_GNG_G1 | Golgi | - | - | -
YLR158C_GLNG_Golgi_N_linked_glycosylation_II_sec_MPOLI_complex: YLR158C M8 GLNG Golgi N linked glycosylation II sec MPOLI complex | 27 GDP-alpha-D-mannose + YLR158C_M8_GNG_G1 -> 27 GDP + YLR158C_M8_GNG_G2 | Golgi | - | - | -
YLR158C_GLNG_Golgi_N_linked_glycosylation_III_sec_MPoLII_complex: YLR158C M8 GLNG Golgi N linked glycosylation III sec MPoLII complex | 90 GDP-alpha-D-mannose + YLR158C_M8_GNG_G2 -> 90 GDP + YLR158C_M8_GNG_G3 | Golgi | - | - | -
YLR158C_GLNG_Golgi_N_linked_glycosylation_II_sec_Mnn1p_Mnn2p_Mnn5p_complex: YLR158C M8 GLNG Golgi N linked glycosylation II sec Mnn1p Mnn2p Mnn5p complex | 3 GDP-alpha-D-mannose + YLR158C_M8_GNG_G3 -> 3 GDP + YLR158C_M8_GNG_G4 | Golgi | - | - | -
YLR158C_Mature: YLR158C_M8_GNG_G4 Mature | YLR158C_M8_GNG_G4 -> YLR158C_M8_GNG_G4_mature | Golgi | - | - | -
YLR160C_degradation_misfolding_c | YLR160C_misfolding -> YLR160C_subunit | cytoplasm | - | - | -
r_YLR160C_subunit_degradation | 438 H2O + 438 ATP + YLR160C_subunit -> 438 H+ + 438 phosphate + 18 L-glutamate + 7 L-methionine + 30 L-alanine + 9 L-glutamine + 438 ADP + 19 L-aspartate + 34 L-glycine + 8 L-arginine + 17 L-asparagine + 33 L-serine + 2 L-cysteine + 4 L-histidine + 23 L-isoleucine + 17 L-proline + 24 L-threonine + 3 L-tryptophan + 19 L-tyrosine + 29 L-leucine + 12 L-lysine + 10 L-phenylalanine + 20 L-valine | cytoplasm | - | - | -
YLR160C_GLNG_Golgi_N_linked_glycosylation_I_sec_Och1p_complex: YLR160C M8 GLNG Golgi N linked glycosylation I sec Och1p complex | 3 GDP-alpha-D-mannose + YLR160C_M8 -> 3 GDP + YLR160C_M8_GNG_G1 | Golgi | - | - | -
YLR160C_GLNG_Golgi_N_linked_glycosylation_II_sec_MPOLI_complex: YLR160C M8 GLNG Golgi N linked glycosylation II sec MPOLI complex | 27 GDP-alpha-D-mannose + YLR160C_M8_GNG_G1 -> 27 GDP + YLR160C_M8_GNG_G2 | Golgi | - | - | -
YLR160C_GLNG_Golgi_N_linked_glycosylation_III_sec_MPoLII_complex: YLR160C M8 GLNG Golgi N linked glycosylation III sec MPoLII complex | 90 GDP-alpha-D-mannose + YLR160C_M8_GNG_G2 -> 90 GDP + YLR160C_M8_GNG_G3 | Golgi | - | - | -
YLR160C_GLNG_Golgi_N_linked_glycosylation_II_sec_Mnn1p_Mnn2p_Mnn5p_complex: YLR160C M8 GLNG Golgi N linked glycosylation II sec Mnn1p Mnn2p Mnn5p complex | 3 GDP-alpha-D-mannose + YLR160C_M8_GNG_G3 -> 3 GDP + YLR160C_M8_GNG_G4 | Golgi | - | - | -
YLR160C_Mature: YLR160C_M8_GNG_G4 Mature | YLR160C_M8_GNG_G4 -> YLR160C_M8_GNG_G4_mature | Golgi | - | - | -
YLR164W_folding_m: YLR164W folding into m | YLR164W_peptide -> YLR164W_folding | mitochondrion | - | - | -
YLR164W_misfold_m: YLR164W Misfolding | YLR164W_folding -> YLR164W_misfolding | mitochondrion | - | - | -
YLR164W_degradation_misfolding_m: YLR164W Misfolding | YLR164W_misfolding -> YLR164W_subunit | mitochondrion | - | - | -
YLR201C_folding_m: YLR201C folding into m | YLR201C_peptide -> YLR201C_folding | mitochondrion | - | - | -
YLR201C_misfold_m: YLR201C Misfolding | YLR201C_folding -> YLR201C_misfolding | mitochondrion | - | - | -
YLR201C_degradation_misfolding_m: YLR201C Misfolding | YLR201C_misfolding -> YLR201C_subunit | mitochondrion | - | - | -
YLR214W_degradation_misfolding_c | YLR214W_misfolding -> YLR214W_subunit | cytoplasm | - | - | -
r_YLR214W_subunit_degradation | 863 H2O + 863 ATP + YLR214W_subunit -> 863 H+ + 863 phosphate + 30 L-glutamate + 19 L-methionine + 39 L-alanine + 14 L-glutamine + 863 ADP + 23 L-aspartate + 30 L-glycine + 29 L-arginine + 37 L-asparagine + 59 L-serine + 16 L-cysteine + 16 L-histidine + 47 L-isoleucine + 22 L-proline + 35 L-threonine + 16 L-tryptophan + 33 L-tyrosine + 62 L-leucine + 47 L-lysine + 42 L-phenylalanine + 49 L-valine | cytoplasm | - | - | -
YLR214W_GLNG_Golgi_N_linked_glycosylation_I_sec_Och1p_complex: YLR214W M8 GLNG Golgi N linked glycosylation I sec Och1p complex | 3 GDP-alpha-D-mannose + YLR214W_M8 -> 3 GDP + YLR214W_M8_GNG_G1 | Golgi | - | - | -
YLR214W_GLNG_Golgi_N_linked_glycosylation_II_sec_MPOLI_complex: YLR214W M8 GLNG Golgi N linked glycosylation II sec MPOLI complex | 27 GDP-alpha-D-mannose + YLR214W_M8_GNG_G1 -> 27 GDP + YLR214W_M8_GNG_G2 | Golgi | - | - | -
YLR214W_GLNG_Golgi_N_linked_glycosylation_III_sec_MPoLII_complex: YLR214W M8 GLNG Golgi N linked glycosylation III sec MPoLII complex | 90 GDP-alpha-D-mannose + YLR214W_M8_GNG_G2 -> 90 GDP + YLR214W_M8_GNG_G3 | Golgi | - | - | -
YLR214W_GLNG_Golgi_N_linked_glycosylation_II_sec_Mnn1p_Mnn2p_Mnn5p_complex: YLR214W M8 GLNG Golgi N linked glycosylation II sec Mnn1p Mnn2p Mnn5p complex | 3 GDP-alpha-D-mannose + YLR214W_M8_GNG_G3 -> 3 GDP + YLR214W_M8_GNG_G4 | Golgi | - | - | -
YLR214W_Mature: YLR214W_M8_GNG_G4 Mature | YLR214W_M8_GNG_G4 -> YLR214W_M8_GNG_G4_mature | Golgi | - | - | -
YLR237W_misfold_ERAD_sec_Kar2p_complex: YLR237W ERAD misfold sec Kar2p complex | 15 H2O + 15 ATP + YLR237W -> 15 H+ + 15 phosphate + 15 ADP + YLR237W_misf | endoplasmic reticulum | - | - | -
YLR237W_ERAD2B | YLR237W_misf -> YLR237W_misf_G1 | endoplasmic reticulum | - | - | -
YLR237W_ERAD3B: YLR237W_ER no real function3 | YLR237W_misf_G1 -> YLR237W_misf_G2 | endoplasmic reticulum | - | - | -
YLR237W_ERAD4B: YLR237W_ER no real function4 | YLR237W_misf_G2 -> YLR237W_misf_G3 | endoplasmic reticulum | - | - | -
YLR237W_ERAD5B: YLR237W_GPImisfoldII | YLR237W_misf_G3 -> YLR237W_misf_G4 | endoplasmic reticulum | - | - | -
YLR237W_ERADL_sec_Cue1p_Ubc6p_Ubc7p_Yos9p_Hrd1p_Hrd3p_Der1p_Usa1p_complex: YLR237W_Survaliancecplx formation of misfoled protein_Yos9p_Hrd3p_Hrd1p_Usa1p_Der1p | YLR237W_misf_G4 -> YLR237W_misf_G5 | endoplasmic reticulum | - | - | -
YLR237W_cycle_accumulation | YLR237W_misf -> YLR237W_misf2 | endoplasmic reticulum | - | - | -
YLR237W_cycle_accumulation_sec_acc_Kar2p_complex: YLR237W cycle accumulation sec acc kar2p complex | 150 H2O + 150 ATP + YLR237W_misf2 -> 150 H+ + 150 phosphate + 150 ADP + YLR237W_misfolding_acc | endoplasmic reticulum | - | - | -
YLR237W_ERAD7C_sec_Dsk2p_Rad23p_Uba1p_complex: YLR237W ERAD sec Dsk2p Rad23p Uba1p complex | YLR237W_misf_G6 -> YLR237W_misfolding | cytoplasm | - | - | -
YLR237W_degradation_misfolding_c | YLR237W_misfolding -> YLR237W_subunit | cytoplasm | - | - | -
r_YLR237W_subunit_degradation | 777 H2O + 777 ATP + YLR237W_subunit -> 777 H+ + 777 phosphate + 23 L-glutamate + 21 L-methionine + 42 L-alanine + 9 L-glutamine + 777 ADP + 19 L-aspartate + 50 L-glycine + 14 L-arginine + 27 L-asparagine + 60 L-serine + 13 L-cysteine + 12 L-histidine + 44 L-isoleucine + 20 L-proline + 40 L-threonine + 21 L-tryptophan + 31 L-tyrosine + 44 L-leucine + 26 L-lysine + 45 L-phenylalanine + 38 L-valine | cytoplasm | - | - | -
YLR237W_COPII_TransM_ERGL1B_sec_Sec12p_Sar1p_Sec23p_Sec24p_Bet1p_Bos1p_complex: YLR237W_COPII_TransM_ERGL1B_sec_Sec12p_Sar1p_Sec23p_Sec24p_Bet1p_Bos1p_complex Pre budding complex forming for soluble proteins | H2O + GTP + YLR237W -> H+ + phosphate + GDP + YLR237W_COP_coated | endoplasmic reticulum | - | - | -
YLR237W_Mature: YLR237W Mature | YLR237W -> YLR237W_mature | Golgi | - | - | -
YLR239C_folding_m: YLR239C folding into m | YLR239C_peptide -> YLR239C_folding | mitochondrion | - | - | -
YLR239C_misfold_m: YLR239C Misfolding | YLR239C_folding -> YLR239C_misfolding | mitochondrion | - | - | -
YLR239C_degradation_misfolding_m: YLR239C Misfolding | YLR239C_misfolding -> YLR239C_subunit | mitochondrion | - | - | -
YLR240W_misfold_ERAD_sec_Kar2p_complex: YLR240W ERAD misfold sec Kar2p complex | 22 H2O + 22 ATP + YLR240W -> 22 H+ + 22 phosphate + 22 ADP + YLR240W_misf | endoplasmic reticulum | - | - | -
YLR240W_ERAD2B | YLR240W_misf -> YLR240W_misf_G1 | endoplasmic reticulum | - | - | -
YLR240W_ERAD3B: YLR240W_ER no real function3 | YLR240W_misf_G1 -> YLR240W_misf_G2 | endoplasmic reticulum | - | - | -
YLR240W_ERAD4B: YLR240W_ER no real function4 | YLR240W_misf_G2 -> YLR240W_misf_G3 | endoplasmic reticulum | - | - | -
YLR240W_ERAD5B: YLR240W_GPImisfoldII | YLR240W_misf_G3 -> YLR240W_misf_G4 | endoplasmic reticulum | - | - | -
YLR240W_ERADL_sec_Cue1p_Ubc6p_Ubc7p_Yos9p_Hrd1p_Hrd3p_Der1p_Usa1p_complex: YLR240W_Survaliancecplx formation of misfoled protein_Yos9p_Hrd3p_Hrd1p_Usa1p_Der1p | YLR240W_misf_G4 -> YLR240W_misf_G5 | endoplasmic reticulum | - | - | -
YLR240W_cycle_accumulation | YLR240W_misf -> YLR240W_misf2 | endoplasmic reticulum | - | - | -
YLR240W_cycle_accumulation_sec_acc_Kar2p_complex: YLR240W cycle accumulation sec acc kar2p complex | 220 H2O + 220 ATP + YLR240W_misf2 -> 220 H+ + 220 phosphate + 220 ADP + YLR240W_misfolding_acc | endoplasmic reticulum | - | - | -
YLR240W_ERAD7C_sec_Dsk2p_Rad23p_Uba1p_complex: YLR240W ERAD sec Dsk2p Rad23p Uba1p complex | YLR240W_misf_G6 -> YLR240W_misfolding | cytoplasm | - | - | -
YLR240W_degradation_misfolding_c | YLR240W_misfolding -> YLR240W_subunit | cytoplasm | - | - | -
r_YLR240W_subunit_degradation | 1137 H2O + 1137 ATP + YLR240W_subunit -> 1137 H+ + 1137 phosphate + 54 L-glutamate + 15 L-methionine + 29 L-alanine + 29 L-glutamine + 1137 ADP + 54 L-aspartate + 31 L-glycine + 44 L-arginine + 58 L-asparagine + 66 L-serine + 11 L-cysteine + 16 L-histidine + 61 L-isoleucine + 49 L-proline + 44 L-threonine + 11 L-tryptophan + 31 L-tyrosine + 121 L-leucine + 66 L-lysine + 39 L-phenylalanine + 47 L-valine | cytoplasm | - | - | -
YLR240W_COPII_normal_ERGL1A_sec_Sec12p_Sar1p_Sec23p_Sec24p_Erv29p_Bet1p_Bos1p_complex: YLR240W_s_COPII_normal_ERGL1A_sec_Sec12p_Sar1p_Sec23p_Sec24p_Erv29p_Bet1p_Bos1p_complex Pre budding complex forming for soluble proteins | H2O + GTP + YLR240W -> H+ + phosphate + GDP + YLR240W_COP_coated | endoplasmic reticulum | - | - | -
YLR240W_Mature: YLR240W Mature | YLR240W -> YLR240W_mature | Golgi | - | - | -
YLR240W_transportFromGolgiToOthercompartment: YLR240W mature transportFromGolgiToOthercompartment | YLR240W_mature -> YLR240W_folding | Golgi | - | - | -
YLR242C_degradation_misfolding_c | YLR242C_misfolding -> YLR242C_subunit | cytoplasm | - | - | -
r_YLR242C_subunit_degradation | 417 H2O + 417 ATP + YLR242C_subunit -> 417 H+ + 417 phosphate + 9 L-glutamate + 8 L-methionine + 10 L-alanine + 8 L-glutamine + 417 ADP + 14 L-aspartate + 4 L-glycine + 9 L-arginine + 17 L-asparagine + 25 L-serine + 8 L-cysteine + 7 L-histidine + 33 L-isoleucine + 9 L-proline + 16 L-threonine + 9 L-tryptophan + 24 L-tyrosine + 50 L-leucine + 25 L-lysine + 18 L-phenylalanine + 19 L-valine | cytoplasm | - | - | -
YLR242C_GLNG_Golgi_N_linked_glycosylation_I_sec_Och1p_complex: YLR242C M8 GLNG Golgi N linked glycosylation I sec Och1p complex | GDP-alpha-D-mannose + YLR242C_M8 -> GDP + YLR242C_M8_GNG_G1 | Golgi | - | - | -
YLR242C_GLNG_Golgi_N_linked_glycosylation_II_sec_MPOLI_complex: YLR242C M8 GLNG Golgi N linked glycosylation II sec MPOLI complex | 9 GDP-alpha-D-mannose + YLR242C_M8_GNG_G1 -> 9 GDP + YLR242C_M8_GNG_G2 | Golgi | - | - | -
YLR242C_GLNG_Golgi_N_linked_glycosylation_III_sec_MPoLII_complex: YLR242C M8 GLNG Golgi N linked glycosylation III sec MPoLII complex | 30 GDP-alpha-D-mannose + YLR242C_M8_GNG_G2 -> 30 GDP + YLR242C_M8_GNG_G3 | Golgi | - | - | -
YLR242C_GLNG_Golgi_N_linked_glycosylation_II_sec_Mnn1p_Mnn2p_Mnn5p_complex: YLR242C M8 GLNG Golgi N linked glycosylation II sec Mnn1p Mnn2p Mnn5p complex | GDP-alpha-D-mannose + YLR242C_M8_GNG_G3 -> GDP + YLR242C_M8_GNG_G4 | Golgi | - | - | -
YLR242C_Mature: YLR242C_M8_GNG_G4 Mature | YLR242C_M8_GNG_G4 -> YLR242C_M8_GNG_G4_mature | Golgi | - | - | -
YLR244C_misfold_ERAD_sec_Kar2p_complex: YLR244C ERAD misfold sec Kar2p complex | 10 H2O + 10 ATP + YLR244C -> 10 H+ + 10 phosphate + 10 ADP + YLR244C_misf | endoplasmic reticulum | - | - | -
YLR244C_ERAD2B | YLR244C_misf -> YLR244C_misf_G1 | endoplasmic reticulum | - | - | -
YLR244C_ERAD3B: YLR244C_ER no real function3 | YLR244C_misf_G1 -> YLR244C_misf_G2 | endoplasmic reticulum | - | - | -
YLR244C_ERAD4B: YLR244C_ER no real function4 | YLR244C_misf_G2 -> YLR244C_misf_G3 | endoplasmic reticulum | - | - | -
YLR244C_ERAD5B: YLR244C_GPImisfoldII | YLR244C_misf_G3 -> YLR244C_misf_G4 | endoplasmic reticulum | - | - | -
YLR244C_ERADL_sec_Cue1p_Ubc6p_Ubc7p_Yos9p_Hrd1p_Hrd3p_Der1p_Usa1p_complex: YLR244C_Survaliancecplx formation of misfoled protein_Yos9p_Hrd3p_Hrd1p_Usa1p_Der1p | YLR244C_misf_G4 -> YLR244C_misf_G5 | endoplasmic reticulum | - | - | -
YLR244C_cycle_accumulation | YLR244C_misf -> YLR244C_misf2 | endoplasmic reticulum | - | - | -
YLR244C_cycle_accumulation_sec_acc_Kar2p_complex: YLR244C cycle accumulation sec acc kar2p complex | 100 H2O + 100 ATP + YLR244C_misf2 -> 100 H+ + 100 phosphate + 100 ADP + YLR244C_misfolding_acc | endoplasmic reticulum | - | - | -
YLR244C_ERAD7C_sec_Dsk2p_Rad23p_Uba1p_complex: YLR244C ERAD sec Dsk2p Rad23p Uba1p complex | YLR244C_misf_G6 -> YLR244C_misfolding | cytoplasm | - | - | -
YLR244C_degradation_misfolding_c | YLR244C_misfolding -> YLR244C_subunit | cytoplasm | - | - | -
r_YLR244C_subunit_degradation | 503 H2O + 503 ATP + YLR244C_subunit -> 503 H+ + 503 phosphate + 25 L-glutamate + 9 L-methionine + 21 L-alanine + 11 L-glutamine + 503 ADP + 20 L-aspartate + 26 L-glycine + 15 L-arginine + 20 L-asparagine + 22 L-serine + 14 L-cysteine + 14 L-histidine + 22 L-isoleucine + 25 L-proline + 33 L-threonine + 4 L-tryptophan + 18 L-tyrosine + 24 L-leucine + 33 L-lysine + 9 L-phenylalanine + 23 L-valine | cytoplasm | - | - | -
YLR244C_COPII_normal_ERGL1A_sec_Sec12p_Sar1p_Sec23p_Sec24p_Erv29p_Bet1p_Bos1p_complex: YLR244C_s_COPII_normal_ERGL1A_sec_Sec12p_Sar1p_Sec23p_Sec24p_Erv29p_Bet1p_Bos1p_complex Pre budding complex forming for soluble proteins | H2O + GTP + YLR244C -> H+ + phosphate + GDP + YLR244C_COP_coated | endoplasmic reticulum | - | - | -
YLR244C_Mature: YLR244C Mature | YLR244C -> YLR244C_mature | Golgi | - | - | -
YLR245C_folding_n: YLR245C folding into n | YLR245C_peptide -> YLR245C_folding | nucleus | - | - | -
YLR245C_misfold_n: YLR245C Misfolding | YLR245C_folding -> YLR245C_misfolding | nucleus | - | - | -
YLR245C_degradation_misfolding_n: YLR245C Misfolding | YLR245C_misfolding -> YLR245C_subunit | nucleus | - | - | -
YLR258W_folding_n: YLR258W folding into n | YLR258W_peptide -> YLR258W_folding | nucleus | - | - | -
YLR258W_misfold_n: YLR258W Misfolding | YLR258W_folding -> YLR258W_misfolding | nucleus | - | - | -
YLR258W_degradation_misfolding_n: YLR258W Misfolding | YLR258W_misfolding -> YLR258W_subunit | nucleus | - | - | -
YLR260W_misfold_ERAD_sec_Kar2p_complex: YLR260W ERAD misfold sec Kar2p complex | 17 H2O + 17 ATP + YLR260W -> 17 H+ + 17 phosphate + 17 ADP + YLR260W_misf | endoplasmic reticulum | - | - | -
YLR260W_ERAD2B | YLR260W_misf -> YLR260W_misf_G1 | endoplasmic reticulum | - | - | -
YLR260W_ERAD3B: YLR260W_ER no real function3 | YLR260W_misf_G1 -> YLR260W_misf_G2 | endoplasmic reticulum | - | - | -
YLR260W_ERAD4B: YLR260W_ER no real function4 | YLR260W_misf_G2 -> YLR260W_misf_G3 | endoplasmic reticulum | - | - | -
YLR260W_ERAD5B: YLR260W_GPImisfoldII | YLR260W_misf_G3 -> YLR260W_misf_G4 | endoplasmic reticulum | - | - | -
YLR260W_ERADL_sec_Cue1p_Ubc6p_Ubc7p_Yos9p_Hrd1p_Hrd3p_Der1p_Usa1p_complex: YLR260W_Survaliancecplx formation of misfoled protein_Yos9p_Hrd3p_Hrd1p_Usa1p_Der1p | YLR260W_misf_G4 -> YLR260W_misf_G5 | endoplasmic reticulum | - | - | -
YLR260W_cycle_accumulation | YLR260W_misf -> YLR260W_misf2 | endoplasmic reticulum | - | - | -
YLR260W_cycle_accumulation_sec_acc_Kar2p_complex: YLR260W cycle accumulation sec acc kar2p complex | 170 H2O + 170 ATP + YLR260W_misf2 -> 170 H+ + 170 phosphate + 170 ADP + YLR260W_misfolding_acc | endoplasmic reticulum | - | - | -
YLR260W_ERAD7C_sec_Dsk2p_Rad23p_Uba1p_complex: YLR260W ERAD sec Dsk2p Rad23p Uba1p complex | YLR260W_misf_G6 -> YLR260W_misfolding | cytoplasm | - | - | -
YLR260W_degradation_misfolding_c | YLR260W_misfolding -> YLR260W_subunit | cytoplasm | - | - | -
r_YLR260W_subunit_degradation | 893 H2O + 893 ATP + YLR260W_subunit -> 893 H+ + 893 phosphate + 46 L-glutamate + 17 L-methionine + 37 L-alanine + 13 L-glutamine + 893 ADP + 50 L-aspartate + 29 L-glycine + 37 L-arginine + 38 L-asparagine + 78 L-serine + 13 L-cysteine + 17 L-histidine + 52 L-isoleucine + 37 L-proline + 38 L-threonine + 3 L-tryptophan + 29 L-tyrosine + 55 L-leucine + 54 L-lysine + 21 L-phenylalanine + 24 L-valine | cytoplasm | - | - | -
YLR260W_COPII_normal_ERGL1A_sec_Sec12p_Sar1p_Sec23p_Sec24p_Erv29p_Bet1p_Bos1p_complex: YLR260W_s_COPII_normal_ERGL1A_sec_Sec12p_Sar1p_Sec23p_Sec24p_Erv29p_Bet1p_Bos1p_complex Pre budding complex forming for soluble proteins | H2O + GTP + YLR260W -> H+ + phosphate + GDP + YLR260W_COP_coated | endoplasmic reticulum | - | - | -
YLR260W_Mature: YLR260W Mature | YLR260W -> YLR260W_mature | Golgi | - | - | -
YLR284C_folding_p: YLR284C folding into p | YLR284C_peptide -> YLR284C_folding | peroxisome | - | - | -
YLR284C_misfold_p: YLR284C Misfolding | YLR284C_folding -> YLR284C_misfolding | peroxisome | - | - | -
YLR284C_degradation_misfolding_p: YLR284C Misfolding | YLR284C_misfolding -> YLR284C_subunit | peroxisome | - | - | -
YLR286C_degradation_misfolding_c | YLR286C_misfolding -> YLR286C_subunit | cytoplasm | - | - | -
r_YLR286C_subunit_degradation | 704 H2O + 704 ATP + YLR286C_subunit -> 704 H+ + 704 phosphate + 21 L-glutamate + 3 L-methionine + 57 L-alanine + 24 L-glutamine + 704 ADP + 26 L-aspartate + 32 L-glycine + 4 L-arginine + 23 L-asparagine + 93 L-serine + 12 L-cysteine + 2 L-histidine + 21 L-isoleucine + 13 L-proline + 79 L-threonine + 6 L-tryptophan + 19 L-tyrosine + 44 L-leucine + 22 L-lysine + 23 L-phenylalanine + 19 L-valine | cytoplasm | - | - | -
YLR286C_GLNG_Golgi_N_linked_glycosylation_I_sec_Och1p_complex: YLR286C M8 GLNG Golgi N linked glycosylation I sec Och1p complex | GDP-alpha-D-mannose + YLR286C_M8 -> GDP + YLR286C_M8_GNG_G1 | Golgi | - | - | -
YLR286C_GLNG_Golgi_N_linked_glycosylation_II_sec_MPOLI_complex: YLR286C M8 GLNG Golgi N linked glycosylation II sec MPOLI complex | 9 GDP-alpha-D-mannose + YLR286C_M8_GNG_G1 -> 9 GDP + YLR286C_M8_GNG_G2 | Golgi | - | - | -
YLR286C_GLNG_Golgi_N_linked_glycosylation_III_sec_MPoLII_complex: YLR286C M8 GLNG Golgi N linked glycosylation III sec MPoLII complex | 30 GDP-alpha-D-mannose + YLR286C_M8_GNG_G2 -> 30 GDP + YLR286C_M8_GNG_G3 | Golgi | - | - | -
YLR286C_GLNG_Golgi_N_linked_glycosylation_II_sec_Mnn1p_Mnn2p_Mnn5p_complex: YLR286C M8 GLNG Golgi N linked glycosylation II sec Mnn1p Mnn2p Mnn5p complex | GDP-alpha-D-mannose + YLR286C_M8_GNG_G3 -> GDP + YLR286C_M8_GNG_G4 | Golgi | - | - | -
YLR286C_Mature: YLR286C_M8_GNG_G4 Mature | YLR286C_M8_GNG_G4 -> YLR286C_M8_GNG_G4_mature | Golgi | - | - | -
YLR295C_folding_m: YLR295C folding into m | YLR295C_peptide -> YLR295C_folding | mitochondrion | - | - | -
YLR295C_misfold_m: YLR295C Misfolding | YLR295C_folding -> YLR295C_misfolding | mitochondrion | - | - | -
YLR295C_degradation_misfolding_m: YLR295C Misfolding | YLR295C_misfolding -> YLR295C_subunit | mitochondrion | - | - | -
YLR299W_degradation_misfolding_c | YLR299W_misfolding -> YLR299W_subunit | cytoplasm | - | - | -
r_YLR299W_subunit_degradation | 830 H2O + 830 ATP + YLR299W_subunit -> 830 H+ + 830 phosphate + 36 L-glutamate + 21 L-methionine + 40 L-alanine + 13 L-glutamine + 830 ADP + 46 L-aspartate + 51 L-glycine + 25 L-arginine + 34 L-asparagine + 55 L-serine + 4 L-cysteine + 17 L-histidine + 37 L-isoleucine + 30 L-proline + 31 L-threonine + 11 L-tryptophan + 18 L-tyrosine + 66 L-leucine + 37 L-lysine + 25 L-phenylalanine + 43 L-valine | cytoplasm | - | - | -
YLR299W_GLNG_Golgi_N_linked_glycosylation_I_sec_Och1p_complex: YLR299W M8 GLNG Golgi N linked glycosylation I sec Och1p complex | 6 GDP-alpha-D-mannose + YLR299W_M8 -> 6 GDP + YLR299W_M8_GNG_G1 | Golgi | - | - | -
YLR299W_GLNG_Golgi_N_linked_glycosylation_II_sec_MPOLI_complex: YLR299W M8 GLNG Golgi N linked glycosylation II sec MPOLI complex | 54 GDP-alpha-D-mannose + YLR299W_M8_GNG_G1 -> 54 GDP + YLR299W_M8_GNG_G2 | Golgi | - | - | -
YLR299W_GLNG_Golgi_N_linked_glycosylation_III_sec_MPoLII_complex: YLR299W M8 GLNG Golgi N linked glycosylation III sec MPoLII complex | 180 GDP-alpha-D-mannose + YLR299W_M8_GNG_G2 -> 180 GDP + YLR299W_M8_GNG_G3 | Golgi | - | - | -
YLR299W_GLNG_Golgi_N_linked_glycosylation_II_sec_Mnn1p_Mnn2p_Mnn5p_complex: YLR299W M8 GLNG Golgi N linked glycosylation II sec Mnn1p Mnn2p Mnn5p complex | 6 GDP-alpha-D-mannose + YLR299W_M8_GNG_G3 -> 6 GDP + YLR299W_M8_GNG_G4 | Golgi | - | - | -
YLR299W_Mature: YLR299W_M8_GNG_G4 Mature | YLR299W_M8_GNG_G4 -> YLR299W_M8_GNG_G4_mature | Golgi | - | - | -
YLR300W_degradation_misfolding_c | YLR300W_misfolding -> YLR300W_subunit | cytoplasm | - | - | -
r_YLR300W_subunit_degradation | 557 H2O + 557 ATP + YLR300W_subunit -> 557 H+ + 557 phosphate + 27 L-glutamate + 6 L-methionine + 26 L-alanine + 19 L-glutamine + 557 ADP + 38 L-aspartate + 31 L-glycine + 17 L-arginine + 28 L-asparagine + 29 L-serine + 7 L-cysteine + 11 L-histidine + 25 L-isoleucine + 16 L-proline + 19 L-threonine + 15 L-tryptophan + 27 L-tyrosine + 34 L-leucine + 16 L-lysine + 18 L-phenylalanine + 21 L-valine | cytoplasm | - | - | -
YLR300W_GLNG_Golgi_N_linked_glycosylation_I_sec_Och1p_complex: YLR300W M8 GLNG Golgi N linked glycosylation I sec Och1p complex | 2 GDP-alpha-D-mannose + YLR300W_M8 -> 2 GDP + YLR300W_M8_GNG_G1 | Golgi | - | - | -
YLR300W_GLNG_Golgi_N_linked_glycosylation_II_sec_MPOLI_complex: YLR300W M8 GLNG Golgi N linked glycosylation II sec MPOLI complex | 18 GDP-alpha-D-mannose + YLR300W_M8_GNG_G1 -> 18 GDP + YLR300W_M8_GNG_G2 | Golgi | - | - | -
YLR300W_GLNG_Golgi_N_linked_glycosylation_III_sec_MPoLII_complex: YLR300W M8 GLNG Golgi N linked glycosylation III sec MPoLII complex | 60 GDP-alpha-D-mannose + YLR300W_M8_GNG_G2 -> 60 GDP + YLR300W_M8_GNG_G3 | Golgi | - | - | -
YLR300W_GLNG_Golgi_N_linked_glycosylation_II_sec_Mnn1p_Mnn2p_Mnn5p_complex: YLR300W M8 GLNG Golgi N linked glycosylation II sec Mnn1p Mnn2p Mnn5p complex | 2 GDP-alpha-D-mannose + YLR300W_M8_GNG_G3 -> 2 GDP + YLR300W_M8_GNG_G4 | Golgi | - | - | -
YLR300W_Mature: YLR300W_M8_GNG_G4 Mature | YLR300W_M8_GNG_G4 -> YLR300W_M8_GNG_G4_mature | Golgi | - | - | -
YLR305C_misfold_ERAD_sec_Kar2p_complex: YLR305C ERAD misfold sec Kar2p complex | 48 H2O + 48 ATP + YLR305C -> 48 H+ + 48 phosphate + 48 ADP + YLR305C_misf | endoplasmic reticulum | - | - | -
YLR305C_ERAD2B | YLR305C_misf -> YLR305C_misf_G1 | endoplasmic reticulum | - | - | -
YLR305C_ERAD3B: YLR305C_ER no real function3 | YLR305C_misf_G1 -> YLR305C_misf_G2 | endoplasmic reticulum | - | - | -
YLR305C_ERAD4B: YLR305C_ER no real function4 | YLR305C_misf_G2 -> YLR305C_misf_G3 | endoplasmic reticulum | - | - | -
YLR305C_ERAD5B: YLR305C_GPImisfoldII | YLR305C_misf_G3 -> YLR305C_misf_G4 | endoplasmic reticulum | - | - | -
YLR305C_ERADL_sec_Cue1p_Ubc6p_Ubc7p_Yos9p_Hrd1p_Hrd3p_Der1p_Usa1p_complex: YLR305C_Survaliancecplx formation of misfoled protein_Yos9p_Hrd3p_Hrd1p_Usa1p_Der1p | YLR305C_misf_G4 -> YLR305C_misf_G5 | endoplasmic reticulum | - | - | -
YLR305C_cycle_accumulation | YLR305C_misf -> YLR305C_misf2 | endoplasmic reticulum | - | - | -
YLR305C_cycle_accumulation_sec_acc_Kar2p_complex: YLR305C cycle accumulation sec acc kar2p complex | 480 H2O + 480 ATP + YLR305C_misf2 -> 480 H+ + 480 phosphate + 480 ADP + YLR305C_misfolding_acc | endoplasmic reticulum | - | - | -
YLR305C_ERAD7C_sec_Dsk2p_Rad23p_Uba1p_complex: YLR305C ERAD sec Dsk2p Rad23p Uba1p complex | YLR305C_misf_G6 -> YLR305C_misfolding | cytoplasm | - | - | -
YLR305C_degradation_misfolding_c | YLR305C_misfolding -> YLR305C_subunit | cytoplasm | - | - | -
r_YLR305C_subunit_degradation | 2470 H2O + 2470 ATP + YLR305C_subunit -> 2470 H+ + 2470 phosphate + 104 L-glutamate + 36 L-methionine + 121 L-alanine + 66 L-glutamine + 2470 ADP + 99 L-aspartate + 80 L-glycine + 75 L-arginine + 90 L-asparagine + 177 L-serine + 28 L-cysteine + 44 L-histidine + 147 L-isoleucine + 71 L-proline + 123 L-threonine + 16 L-tryptophan + 69 L-tyrosine + 227 L-leucine + 127 L-lysine + 107 L-phenylalanine + 94 L-valine | cytoplasm | - | - | -
YLR305C_COPII_normal_ERGL1A_sec_Sec12p_Sar1p_Sec23p_Sec24p_Erv29p_Bet1p_Bos1p_complex: YLR305C_s_COPII_normal_ERGL1A_sec_Sec12p_Sar1p_Sec23p_Sec24p_Erv29p_Bet1p_Bos1p_complex Pre budding complex forming for soluble proteins | H2O + GTP + YLR305C -> H+ + phosphate + GDP + YLR305C_COP_coated | endoplasmic reticulum | - | - | -
YLR305C_Mature: YLR305C Mature | YLR305C -> YLR305C_mature | Golgi | - | - | -
YLR307W_degradation_misfolding_c | YLR307W_misfolding -> YLR307W_subunit | cytoplasm | - | - | -
r_YLR307W_subunit_degradation | 360 H2O + 360 ATP + YLR307W_subunit -> 360 H+ + 360 phosphate + 21 L-glutamate + 5 L-methionine + 12 L-alanine + 9 L-glutamine + 360 ADP + 23 L-aspartate + 16 L-glycine + 13 L-arginine + 12 L-asparagine + 11 L-serine + 6 L-cysteine + 6 L-histidine + 24 L-isoleucine + 16 L-proline + 23 L-threonine + 8 L-tryptophan + 11 L-tyrosine + 24 L-leucine + 12 L-lysine + 13 L-phenylalanine + 13 L-valine | cytoplasm | - | - | -
YLR307W_GLNG_Golgi_N_linked_glycosylation_I_sec_Och1p_complex: YLR307W M8 GLNG Golgi N linked glycosylation I sec Och1p complex | 4 GDP-alpha-D-mannose + YLR307W_M8 -> 4 GDP + YLR307W_M8_GNG_G1 | Golgi | - | - | -
YLR307W_GLNG_Golgi_N_linked_glycosylation_II_sec_MPOLI_complex: YLR307W M8 GLNG Golgi N linked glycosylation II sec MPOLI complex | 36 GDP-alpha-D-mannose + YLR307W_M8_GNG_G1 -> 36 GDP + YLR307W_M8_GNG_G2 | Golgi | - | - | -
YLR307W_GLNG_Golgi_N_linked_glycosylation_III_sec_MPoLII_complex: YLR307W M8 GLNG Golgi N linked glycosylation III sec MPoLII complex | 120 GDP-alpha-D-mannose + YLR307W_M8_GNG_G2 -> 120 GDP + YLR307W_M8_GNG_G3 | Golgi | - | - | -
YLR307W_GLNG_Golgi_N_linked_glycosylation_II_sec_Mnn1p_Mnn2p_Mnn5p_complex: YLR307W M8 GLNG Golgi N linked glycosylation II sec Mnn1p Mnn2p Mnn5p complex | 4 GDP-alpha-D-mannose + YLR307W_M8_GNG_G3 -> 4 GDP + YLR307W_M8_GNG_G4 | Golgi | - | - | -
YLR307W_Mature: YLR307W_M8_GNG_G4 Mature | YLR307W_M8_GNG_G4 -> YLR307W_M8_GNG_G4_mature | Golgi | - | - | -
YLR308W_degradation_misfolding_c | YLR308W_misfolding -> YLR308W_subunit | cytoplasm | - | - | -